Transport, Outer Membrane in an organism or community that the file does not name
Subsystem of SRR9275434.asm1 (Gibbons-Lab/2021_microbiome_course_data), a genome-scale metabolic model of an organism or community that the file does not name. It holds 52 reactions and 9 genes.
The model file names no subsystems; reactions are grouped by the subsystem or pathway that their identifiers have in BiGG, VMH, KEGG or MetaCyc, so a group may be only a fragment of its pathway.

1. 1,4-alpha-D-glucan transport via diffusion (extracellular to periplasm) irreversible (14GLUCANtexi), EC 2.4.1.161
   1,4-alpha-D-glucan [extracellular space] → 1,4-alpha-D-glucan [periplasm]

2. 2 5 diketo D gluconate transport via diffusion  extracellular to periplasm (25DKGLCNtex)
   2,5-diketo-D-gluconate [extracellular space] ⇌ 2,5-diketo-D-gluconate [periplasm]

3. Ketogluconate transport via diffusion  extracellular to periplasm (2DHGLCNtex)
   2-Dehydro-D-gluconate [extracellular space] ⇌ 2-Dehydro-D-gluconate [periplasm]

4. 3-methylbutanoic acid transport via diffusion (extracellular to periplasm) (3MBtex)
   3-Methylbutanoic acid [extracellular space] ⇌ 3-Methylbutanoic acid [periplasm]
   Genes: k141_41_18

5. 4-hydroxybenzaldehyde transport via diffusion (extracellular to periplasm) (4HBALDtex)
   4-Hydroxybenzaldehyde [extracellular space] ⇌ 4-Hydroxybenzaldehyde [periplasm]
   Genes: k141_41_18

6. 4-Hydroxybenzoate transport (extracellular) (4HBZtex)
   4-Hydroxybenzoate [extracellular space] ⇌ 4-Hydroxybenzoate [periplasm]
   Genes: k141_41_18

7. 4 Oxopentanoate transport via diffusion (4OXPTNtex)
   4 Oxopentanoate [extracellular space] ⇌ 4 Oxopentanoate [periplasm]

8. Ampicilin transport  extracellular (APCtex)
   Ampicillin [extracellular space] ⇌ Ampicillin [periplasm]

9. Arsenate transporter (extracellular to periplasm) (ASO4tex)
   Arsenate [extracellular space] ⇌ Arsenate [periplasm]
   Genes: k141_41_18

10. Benzoate transport via diffusion (extracellular to periplasm) (BZtex)
   Benzoate [extracellular space] ⇌ Benzoate [periplasm]
   Genes: k141_41_18

11. L Carnosine transport via diffusion  extracellular to periplasm (CARNtex)
   L-Carnosine [extracellular space] ⇌ L-Carnosine [periplasm]

12. Chloramphenicol transport via TolC system (CMtpp)
   Chloramphenicol [periplasm] + H+ [periplasm] → Chloramphenicol [extracellular space] + H+ [cytosol]
   Genes: k141_73_54 or (k141_101_22 and k141_78_70) or (k141_15_367 and k141_78_70) or (k141_15_367 and k141_78_69 and k141_78_70)

13. Co transport via diffusion (extracellular to periplasm) (COt_1)
   Carbon monoxide [extracellular space] ⇌ Carbon monoxide [periplasm]
   Genes: none (spontaneous)

14. Cromate transport via diffusion (extracellular to periplasm) (CRO4tex)
   Chromate [extracellular space] ⇌ Chromate [periplasm]
   Genes: k141_41_18

15. Doxorubicin transport via TolC system (DOXRBCNtpp)
   Doxorubicin [periplasm] + H+ [periplasm] → Doxorubicin [extracellular space] + H+ [cytosol]
   Genes: (k141_101_22 and k141_78_70) or (k141_15_367 and k141_78_70)

16. Ferric-dicitrate transport via ton system (extracellular) (FE3DCITtonex)
   Fe(III)dicitrate [extracellular space] + H+ [periplasm] → Fe(III)dicitrate [periplasm] + H+ [cytosol]
   Genes: k141_19_107

17. Fe-enterobactin transport via ton system (extracellular) (FEENTERtonex)
   Fe-enterobactin [extracellular space] + H+ [periplasm] → Fe-enterobactin [periplasm] + H+ [cytosol]
   Genes: k141_19_100

18. Fusidic acid transport via TolC system (FUSAtpp)
   Fusidic acid [periplasm] + H+ [periplasm] → Fusidic acid [extracellular space] + H+ [cytosol]
   Genes: (k141_101_22 and k141_78_70) or (k141_15_367 and k141_78_70)

19. Guanine transport via diffusion (extracellular to periplasm) (GUAtex)
   Guanine [extracellular space] ⇌ Guanine [periplasm]
   Genes: k141_41_18

20. Bicarbonate transport via diffusion (extracellular to periplasm) (HCO3tex)
   Bicarbonate [extracellular space] ⇌ Bicarbonate [periplasm]

21. Heptanoate transport via diffusion  extracellular to periplasm (HPAtexi)
   Heptanoate [extracellular space] → Heptanoate [periplasm]

22. Isobutyrate transport via diffusion (extracellular to periplasm) (IBTtex)
   Isobutyrate [extracellular space] ⇌ Isobutyrate [periplasm]
   Genes: k141_41_18

23. L-cysteate transport via ABC system  (extracellular to periplasm) (LCYSTtex)
   L-Cysteate [extracellular space] ⇌ L-Cysteate [periplasm]
   Genes: k141_41_18

24. MaltoseMaltotriose transport via diffusion (extracellular to periplasm) irreversible (MALTtexi)
   Maltose [extracellular space] → Maltose [periplasm]

25. M xylene  outer membrane porin transport (M_Xylt1)
   M-Xylene [extracellular space] ⇌ M-Xylene [periplasm]

26. Nitrogen exchange, diffusion (extra-organism to periplasm) (N2tex)
   Nitrogen [extracellular space] ⇌ Nitrogen [periplasm]
   Genes: k141_41_18

27. Oxalate:Formate antiporter (extracellular to periplasm) (OXFOtex)
   Oxalate [extracellular space] ⇌ Oxalate [periplasm]
   Genes: k141_41_18

28. Phenylethanol transport difusion (PEALtex)
   Phenylethyl alcohol [extracellular space] ⇌ Phenylethyl alcohol [periplasm]

29. 1  Phenyldecanoic acid transport via diffusion  extracellular to periplasm (PHEDCAtexi)
   10 Phenyldecanoic acid [extracellular space] → 10 Phenyldecanoic acid [periplasm]

30. 7 Phenylheptanoic acid transport via diffusion  extracellular to periplasm (PHEHPAtexi)
   7 Phenylheptanoic acid [extracellular space] → 7 Phenylheptanoic acid [periplasm]

31. 6 Phenylhexanoic transport via diffusion  extracellular to periplasm (PHEHXAtexi)
   6 Phenylhexanoic acid [extracellular space] → 6 Phenylhexanoic acid [periplasm]

32. 9 Phenylnonanoic acid transport via diffusion  extracellular to periplasm (PHENONAtexi)
   9 Phenylnonanoic acid [extracellular space] → 9 Phenylnonanoic acid [periplasm]

33. 8 Phenyloctanoic acid transport via diffusion  extracellular to periplasm (PHEOCTAtexi)
   8 Phenyloctanoic acid [extracellular space] → 8 Phenyloctanoic acid [periplasm]

34. 5 Phenylvaleric acid transport via diffusion  extracellular to periplasm (PHEPTtexi)
   5 phenylvaleric acid [extracellular space] → 5 phenylvaleric acid [periplasm]

35. Propanol transport via diffusion (extracellular to periplasm) (PPOHtex)
   1-Propanol [extracellular space] ⇌ 1-Propanol [periplasm]
   Genes: k141_41_18

36. Pentanoate transport via diffusion (extracellular to periplasm) (PTAtex)
   Pentanoate [extracellular space] ⇌ Pentanoate [periplasm]
   Genes: k141_41_18

37. P xylene  outer membrane porin transport (P_Xylt1)
   P-methyltoluene [extracellular space] ⇌ P-methyltoluene [periplasm]

38. R 3 Hydroxyphenyl acid transport diffusion C100  extracellularperiplasm (RHAP100tex)
   3 Hydroxy 10 phenyldecanoic acid [periplasm] ⇌ 3 Hydroxy 10 phenyldecanoic acid [extracellular space]

39. R 3 Hydroxyphenyl acid transport diffusion C50  extracellularperiplasm (RHAP50tex)
   3 Hydroxy 5 phenylpentanoic acic [periplasm] ⇌ 3 Hydroxy 5 phenylpentanoic acic [extracellular space]

40. R 3 Hydroxyphenyl acid transport diffusion C60  extracellularperiplasm (RHAP60tex)
   3 Hydroxy 6 phenylhexanoic acid [periplasm] ⇌ 3 Hydroxy 6 phenylhexanoic acid [extracellular space]

41. R 3 Hydroxyphenyl acid transport diffusion C70  extracellularperiplasm (RHAP70tex)
   3 Hydroxy 7 phenylheptanoic acid [periplasm] ⇌ 3 Hydroxy 7 phenylheptanoic acid [extracellular space]

42. R 3 Hydroxyphenyl acid transport diffusion C80  extracellularperiplasm (RHAP80tex)
   3 Hydroxy 8 phenyloctanoic acid [periplasm] ⇌ 3 Hydroxy 8 phenyloctanoic acid [extracellular space]

43. R 3 Hydroxyphenyl acid transport diffusion C90  extracellularperiplasm (RHAP90tex)
   3 Hydroxy 9 phenylnonanoic acid [periplasm] ⇌ 3 Hydroxy 9 phenylnonanoic acid [extracellular space]

44. Salmochelin S4 Fe III transport via ton system extracellular (SALCHS4FEtonex)
   H+ [periplasm] + Salmochelin-S4-Fe-III [extracellular space] → H+ [cytosol] + Salmochelin-S4-Fe-III [periplasm]
   Genes: k141_19_107

45. Siroheme ton dependend transport system  extracellular to periplasm (SHEMEtonex)
   H+ [periplasm] + Siroheme [extracellular space] → H+ [cytosol] + Siroheme [periplasm]
   Genes: k141_31_99

46. Trinitrotoluene transport via diffusion  extracellular to periplasm  irreversible (TNTtex)
   2 4 6 Trinitrotoluene [extracellular space] → 2 4 6 Trinitrotoluene [periplasm]

47. Toluene  outer membrane porin transport (TOLtex)
   Toluene [extracellular space] ⇌ Toluene [periplasm]
   Genes: k141_41_18

48. Tetracycline transport via TolC system (TTRCYCtpp)
   H+ [periplasm] + Tetracycline [periplasm] → H+ [cytosol] + Tetracycline [extracellular space]
   Genes: k141_73_54 or (k141_101_22 and k141_78_70) or (k141_15_367 and k141_78_70) or (k141_15_367 and k141_78_69 and k141_78_70)

49. Novobiocin transport via diffusion (extracellular to periplasm) (NOVBCNtex)
   Novobiocin [extracellular space] ⇌ Novobiocin [periplasm]
   Genes: none (spontaneous)

50. Novobiocin transport via TolC system (NOVBCNtpp)
   H+ [periplasm] + Novobiocin [periplasm] → H+ [cytosol] + Novobiocin [extracellular space]
   Genes: (k141_101_22 and k141_78_70) or (k141_15_367 and k141_78_70)

51. Protoheme transport irreversible out via diffusion (periplasm to extracellular) (PHEMEtiex)
   Protoheme [periplasm] → Protoheme [extracellular space]

52. Heme ton dependend transport system  extracellular to periplasm (PHEMEtonex)
   H+ [periplasm] + Protoheme [extracellular space] → H+ [cytosol] + Protoheme [periplasm]
   Genes: k141_31_99